Gut microbiome atlas model msp_0012: Sphingolipid metabolism
Organism: Parabacteroides distasonis (metagenomic species pangenome msp_0012)
6 reactions.
The model file names no subsystems; reactions are grouped by the subsystem or pathway that their identifiers have in BiGG, VMH, KEGG or MetaCyc, so a group may be only a fragment of its pathway.

reaction | equation | compartment | EC | gene rule | PMID
beta-D-Galactosyl-1,4-beta-D-glucosylceramide galactohydrolase | H2O + LacCer → beta D-Galactose + Glucocerebroside | cytosol | 3.2.1.23 | - | -
D-Glucosyl-N-acylsphingosine glucohydrolase | H2O + Glucocerebroside → D-Glucose + Ceramide | cytosol | 3.2.1.45 | - | -
Acylneuraminyl hydrolase | H2O + GM4 → Neu5Ac + Cerebroside | cytosol | 3.2.1.18 | - | -
Sulfatide sulfohydrolase | H2O + Sulfatide → Sulfate + H+ + Cerebroside | cytosol | 3.1.6.1, 3.1.6.8 | - | -
beta-D-Galactosyl-1,4-beta-D-glucosylceramide galactohydrolase | H2O + LacCer → Galactose + Glucocerebroside | cytosol | 3.2.1.23 | - | -
Digalactosylceramide galactohydrolase | H2O + Digalactosylceramide → Galactose + Cerebroside | cytosol | 3.2.1.22 | - | -